pyruvate fermentation to butanol II (engineered) in an organism or community that the file does not name
Subsystem of AC (cumbof/muODE), a genome-scale metabolic model of an organism or community that the file does not name. It holds 48 reactions and 18 genes.

1. Succinyl-CoA:acetyl-CoA C-acyltransferase, EC 2.3.1.16, 2.3.1.9
   CoA + 3-Oxoadipyl-CoA → Acetyl-CoA + Succinyl-CoA  (cytosol)
   Genes: CP102254_1_2108

2. Acetyl-CoA:acetyl-CoA C-acetyltransferase, EC 2.3.1.16, 2.3.1.9
   2 Acetyl-CoA ⇌ CoA + Acetoacetyl-CoA  (cytosol)
   Genes: CP102254_1_2108

3. (S)-3-Hydroxybutanoyl-CoA:NAD+ oxidoreductase, EC 1.1.1.35
   NAD + (S)-3-Hydroxybutyryl-CoA ⇌ H+ + NADH + Acetoacetyl-CoA  (cytosol)
   Genes: CP102254_1_2106

4. acetyl-CoA:propanoyl-CoA 2-C-acetyltransferase, EC 2.3.1.16, 2.3.1.9
   Acetyl-CoA + Propionyl-CoA ⇌ CoA + 2-Methylacetoacetyl-CoA  (cytosol)
   Genes: CP102254_1_2108

5. butanoyl-CoA:acetyl-CoA C-butanoyltransferase, EC 2.3.1.16, 2.3.1.9
   Acetyl-CoA + Butyryl-CoA ⇌ CoA + 3-Oxohexanoyl-CoA  (cytosol)
   Genes: CP102254_1_2108

6. (S)-Hydroxyhexanoyl-CoA:NAD+ oxidoreductase, EC 1.1.1.35
   NAD + (S)-Hydroxyhexanoyl-CoA ⇌ H+ + NADH + 3-Oxohexanoyl-CoA  (cytosol)
   Genes: CP102254_1_2106

7. Octanoyl-CoA:acetyl-CoA C-acyltransferase, EC 2.3.1.16, 2.3.1.9
   Acetyl-CoA + Octanoyl-CoA ⇌ CoA + 3-Oxodecanoyl-CoA  (cytosol)
   Genes: CP102254_1_2108

8. (S)-Hydroxydecanoyl-CoA:NAD+ oxidoreductase, EC 1.1.1.35
   NAD + (S)-Hydroxydecanoyl-CoA ⇌ H+ + NADH + 3-Oxodecanoyl-CoA  (cytosol)
   Genes: CP102254_1_2106

9. myristoyl-CoA:acetylCoA C-myristoyltransferase, EC 2.3.1.16, 2.3.1.9
   Acetyl-CoA + Myristoyl-CoA ⇌ CoA + 3-Oxopalmitoyl-CoA  (cytosol)
   Genes: CP102254_1_2108

10. (S)-3-Hydroxyhexadecanoyl-CoA:NAD+ oxidoreductase, EC 1.1.1.35
   NAD + (S)-3-Hydroxyhexadecanoyl-CoA ⇌ H+ + NADH + 3-Oxopalmitoyl-CoA  (cytosol)
   Genes: CP102254_1_2106

11. Decanoyl-CoA:acetyl-CoA C-acyltransferase, EC 2.3.1.16, 2.3.1.9
   Acetyl-CoA + Decanoyl-CoA ⇌ CoA + 3-Oxododecanoyl-CoA  (cytosol)
   Genes: CP102254_1_2108

12. (S)-3-Hydroxydodecanoyl-CoA:NAD+ oxidoreductase, EC 1.1.1.35
   NAD + (S)-3-Hydroxydodecanoyl-CoA ⇌ H+ + NADH + 3-Oxododecanoyl-CoA  (cytosol)
   Genes: CP102254_1_2106

13. Hexanoyl-CoA:acetyl-CoA C-acyltransferase, EC 2.3.1.16, 2.3.1.9
   Acetyl-CoA + Hexanoyl-CoA ⇌ CoA + 3-Oxooctanoyl-CoA  (cytosol)
   Genes: CP102254_1_2108

14. (S)-Hydroxyoctanoyl-CoA:NAD+ oxidoreductase, EC 1.1.1.35
   NAD + (S)-Hydroxyoctanoyl-CoA ⇌ H+ + NADH + 3-Oxooctanoyl-CoA  (cytosol)
   Genes: CP102254_1_2106

15. rxn03796, EC 2.3.1.16, 2.3.1.9
   CoA + Benzoyl acetyl-CoA ⇌ H+ + Acetyl-CoA + Benzoyl-CoA  (cytosol)
   Genes: CP102254_1_2108

16. Acyl-CoA:acetyl-CoA C-acyltransferase, EC 2.3.1.16, 2.3.1.9
   Acetyl-CoA + Acyl-CoA ⇌ CoA + 3-Oxoacyl-CoA  (cytosol)
   Genes: CP102254_1_2108

17. (3S)-3-Hydroxyacyl-CoA:NAD+ oxidoreductase, EC 1.1.1.35
   NAD + (S)-3-Hydroxyacyl-CoA ⇌ H+ + NADH + 3-Oxoacyl-CoA  (cytosol)
   Genes: CP102254_1_2106

18. Lauroyl-CoA:acetyl-CoA C-acyltransferase, EC 2.3.1.16, 2.3.1.9
   Acetyl-CoA + Lauroyl-CoA ⇌ CoA + 3-Oxotetradecanoyl-CoA  (cytosol)
   Genes: CP102254_1_2108

19. (S)-3-Hydroxytetradecanoyl-CoA:NAD+ oxidoreductase, EC 1.1.1.35
   H+ + NADH + 3-Oxotetradecanoyl-CoA → NAD + (S)-3-Hydroxytetradecanoyl-CoA  (cytosol)
   Genes: CP102254_1_2106

20. rxn07681, EC 2.3.1.16, 2.3.1.9
   Acetyl-CoA + OPC6-CoA ⇌ CoA + 3-Oxo-OPC8-CoA  (cytosol)
   Genes: CP102254_1_2108

21. rxn07680, EC 1.1.1.35
   NAD + 3-Hydroxy-OPC8-CoA ⇌ H+ + NADH + 3-Oxo-OPC8-CoA  (cytosol)
   Genes: CP102254_1_2106

22. rxn07685, EC 2.3.1.16, 2.3.1.9
   Acetyl-CoA + OPC4-CoA ⇌ CoA + 3-Oxo-OPC6-CoA  (cytosol)
   Genes: CP102254_1_2108

23. rxn07684, EC 1.1.1.35
   NAD + 3-Hydroxy-OPC6-CoA ⇌ H+ + NADH + 3-Oxo-OPC6-CoA  (cytosol)
   Genes: CP102254_1_2106

24. rxn07689, EC 2.3.1.16, 2.3.1.9
   Acetyl-CoA + (+)-7-Isojasmonic acid CoA ⇌ CoA + 3-Oxo-OPC4-CoA  (cytosol)
   Genes: CP102254_1_2108

25. rxn07688, EC 1.1.1.35
   NAD + 3-Hydroxy-OPC4-CoA ⇌ H+ + NADH + 3-Oxo-OPC4-CoA  (cytosol)
   Genes: CP102254_1_2106

26. rxn07727, EC 2.3.1.16, 2.3.1.9
   Acetyl-CoA + (4Z,7Z,10Z,13Z,16Z,19Z)-Docosahexaenoyl-CoA ⇌ CoA + (6Z,9Z,12Z,15Z,18Z,21Z)-3-Oxotetracosahexa-6,9,12,15,18,21-enoyl-CoA  (cytosol)
   Genes: CP102254_1_2108

27. rxn07743, EC 2.3.1.16, 2.3.1.9
   Acetyl-CoA + (4Z,7Z,10Z,13Z,16Z)-Docosapentaenoyl-CoA ⇌ CoA + (6Z,9Z,12Z,15Z,18Z)-3-Oxotetracosapenta-6,9,12,15,18-enoyl-CoA  (cytosol)
   Genes: CP102254_1_2108

28. 7-methyl-3-oxo-6-octenoyl-CoA:acetyl-CoA C-acyltransferase, EC 2.3.1.16, 2.3.1.9
   CoA + 7-Methyl-3-oxo-6-octenoyl-CoA ⇌ Acetyl-CoA + 5-Methylhex-4-enoyl-CoA  (cytosol)
   Genes: CP102254_1_2108

29. 3-methylcrotonyl-CoA:acetyl-CoA C-acyltransferase, EC 2.3.1.16, 2.3.1.9
   CoA + 5-Methyl-3-oxo-4-hexenoyl-CoA ⇌ H+ + Acetyl-CoA + Dimethylacryloyl-CoA  (cytosol)
   Genes: CP102254_1_2108

30. butanal:NAD+ oxidoreductase (CoA-acylating), EC 1.2.1.10
   NAD + CoA + Butanal ⇌ H+ + NADH + Butyryl-CoA  (cytosol)

31. butanal:NADP+ oxidoreductase (CoA-acylating), EC 1.2.1.57
   NADP + CoA + Butanal ⇌ H+ + NADPH + Butyryl-CoA  (cytosol)

32. (S)-3-Hydroxybutanoyl-CoA hydro-lyase, EC 4.2.1.55
   (S)-3-Hydroxybutyryl-CoA ⇌ H2O + Crotonyl-CoA  (cytosol)
   Genes: CP102254_1_1140 or CP102254_1_2107

33. Butanoyl-CoA:(acceptor) 2,3-oxidoreductase, EC 1.3.1.44
   H+ + NADH + Crotonyl-CoA → NAD + Butyryl-CoA  (cytosol)
   Genes: CP102254_1_2008

34. (3R)-3-Hydroxybutanoyl-CoA hydro-lyase, EC 4.2.1.55
   (R)-3-Hydroxybutanoyl-CoA ⇌ H2O + Crotonyl-CoA  (cytosol)
   Genes: CP102254_1_1140 or CP102254_1_2107

35. rxn03874, EC 4.2.1.55
   H2O + H+ + Crotonyl-CoA ⇌ 3-Hydroxybutanoyl-CoA  (cytosol)
   Genes: CP102254_1_1140 or CP102254_1_2107

36. rxn02527, EC 1.1.1.-
   H+ + NADH + Butanal ⇌ NAD + n-Butanol  (cytosol)
   Genes: CP102254_1_1132 or CP102254_1_1164 or CP102254_1_1428 or CP102254_1_1535 or CP102254_1_157 or CP102254_1_1631 or CP102254_1_1654 or CP102254_1_1861 or CP102254_1_2039 or CP102254_1_2366 or CP102254_1_3320 or CP102254_1_369 or CP102254_1_658

37. 3alpha,7alpha,24-trihydroxy-5beta-cholestanoyl-CoA:NAD+ oxidoreductase, EC 1.1.1.35
   NAD + 3alpha,7alpha,24-Trihydroxy-5beta-cholestanoyl-CoA ⇌ H+ + NADH + 3alpha,7alpha-Dihydroxy-5beta-24-oxocholestanoyl-CoA  (cytosol)
   Genes: CP102254_1_2106

38. acetyl-CoA C-acyltransferase, putative / 3-ketoacyl-CoA thiolase, putative, EC 2.3.1.16, 2.3.1.9
   CoA + 3alpha,7alpha-Dihydroxy-5beta-24-oxocholestanoyl-CoA → Propionyl-CoA + Chenodeoxyglycocholoyl-CoA  (cytosol)
   Genes: CP102254_1_2108

39. 3alpha,7alpha,12alpha,24-tetrahydroxy-5beta-cholestanoyl-CoA:NAD+ oxidoreductase, EC 1.1.1.35
   NAD + 3alpha,7alpha,12alpha,24-Tetrahydroxy-5beta-cholestanoyl-CoA ⇌ H+ + NADH + 3alpha,7alpha,12alpha-Trihydroxy-5beta-24-oxocholestanoyl-CoA  (cytosol)
   Genes: CP102254_1_2106

40. 3alpha,7alpha,12alpha,24-tetrahydroxy-5beta-cholestanoyl-CoA:NAD+ oxidoreductase, EC 1.1.1.35
   NAD + (24R,25R)-3alpha,7alpha,12alpha,24-Tetrahydroxy-5beta-cholestan-26- oyl-CoA ⇌ H+ + NADH + 3alpha,7alpha,12alpha-Trihydroxy-5beta-24-oxocholestanoyl-CoA  (cytosol)
   Genes: CP102254_1_2106

41. (3S)-3-Hydroxyacyl-CoA:NAD+ oxidoreductase, EC 1.1.1.35
   NAD + (Hydroxymethylphenyl)succinyl-CoA ⇌ H+ + NADH + Benzoylsuccinyl-CoA  (cytosol)
   Genes: CP102254_1_2106

42. (S)-3-hydroxyacyl-CoA:NAD+ oxidoreductase, EC 1.1.1.35
   H+ + NADH + 3-Oxoadipyl-CoA → NAD + (3S)-3-Hydroxyadipyl-CoA  (cytosol)
   Genes: CP102254_1_2106

43. 3-hydroxy-5-methylhex-4-enoyl-CoA:NAD+ oxidoreductase, EC 1.1.1.35
   NAD + 3-Hydroxy-5-methylhex-4-enoyl-CoA ⇌ H+ + NADH + 5-Methyl-3-oxo-4-hexenoyl-CoA  (cytosol)
   Genes: CP102254_1_2106

44. 3-hydroxyacyl-CoA dehydrogenase (3-oxooctadecanoyl-CoA), EC 1.1.1.35
   NAD + (S)-3-Hydroxyoctadecanoyl-CoA → H+ + NADH + 3-Oxostearoyl-CoA  (cytosol)
   Genes: CP102254_1_2106

45. 3-ketoacyl-CoA thiolase, EC 2.3.1.16, 2.3.1.9
   CoA + 3-Oxostearoyl-CoA → H+ + Acetyl-CoA + Palmitoyl-CoA  (cytosol)
   Genes: CP102254_1_2108

46. trans-2-hexenoyl-CoA  reductase (NAD+), EC 1.3.1.44
   H+ + NADH + (2E)-Hexenoyl-CoA → NAD + Hexanoyl-CoA  (cytosol)
   Genes: CP102254_1_2008

47. 3-Hydroxy-2-methylpropanoate:NAD+ oxidoreductase, EC 1.1.1.35
   NAD + (2R)-3-hydroxy-2-methylpropanoate ⇌ H+ + NADH + (2S)-2-methyl-3-oxopropanoate  (cytosol)
   Genes: CP102254_1_2106

48. trans-2-enoyl-CoA reductase (NAD+), EC 1.3.1.44
   H+ + NADH + 4-methylpent-2-enoyl-CoA → NAD + 4-methylpentanoyl-CoA  (cytosol)
   Genes: CP102254_1_2008